acrylate degradation II in an organism or community that the file does not name
Subsystem of MAG1 (Sahak212/metabolic_models), a genome-scale metabolic model of an organism or community that the file does not name. It holds 3 reactions and 2 genes.

1. Propanoate:CoA ligase (AMP-forming) (rxn00674_c0), EC 6.2.1.17
   ATP + CoA + Propionate => H+ + AMP + PPi + Propionyl-CoA  (cytosol)
   Genes: gnl_Prokka_MAG1_2_134126_135658 or gnl_Prokka_MAG1_2_452931_451399
   KEGG R00925; MetaNetX MNXR106753

2. ATP:propanoate adenylyltransferase (rxn00986_c0), EC 6.2.1.17
   ATP + Propionate => PPi + Propionyladenylate  (cytosol)
   Genes: gnl_Prokka_MAG1_2_134126_135658 or gnl_Prokka_MAG1_2_452931_451399
   KEGG R01354; MetaNetX MNXR106947

3. Propionyladenylate:CoA propionyltransferase (rxn00675_c0), EC 6.2.1.17
   CoA + Propionyladenylate => H+ + AMP + Propionyl-CoA  (cytosol)
   Genes: gnl_Prokka_MAG1_2_134126_135658 or gnl_Prokka_MAG1_2_452931_451399
   KEGG R00926; MetaNetX MNXR106754